Fructose and mannose metabolism in Acidithiobacillus ferrivorans SS3
Subsystem of KBase model GCF_000214095.2, a genome-scale metabolic model of Acidithiobacillus ferrivorans SS3. It holds 5 reactions and 9 genes.
The model file names no subsystems; reactions are grouped by the subsystem or pathway that their identifiers have in BiGG, VMH, KEGG or MetaCyc, so a group may be only a fragment of its pathway.

- ATP + D-fructose-1-phosphate <-> ADP + H+ + D-fructose-1,6-bisphosphate in the cytosol. ATP:D-fructose-1-phosphate 6-phosphotransferase (EC 2.7.1.56), encoded by ACIFE_RS09665.
- D-fructose-1-phosphate <-> Glycerone-phosphate + D-Glyceraldehyde in the cytosol. D-Fructose 1-phosphate D-glyceraldehyde-3-phosphate-lyase (EC 4.1.2.13), encoded by ACIFE_RS15030 and ACIFE_RS00895.
- D-mannose-6-phosphate <-> D-Mannose1-phosphate in the cytosol. D-Mannose 6-phosphate 1,6-phosphomutase (EC 5.4.2.8), encoded by ACIFE_RS08720.
- GDP + D-Mannose1-phosphate <-> Phosphate + GDP-mannose in the cytosol. GDP:D-mannose-1-phosphate guanylyltransferase (EC 2.7.7.22), encoded by ACIFE_RS05495.
- GDP-mannose -> H2O + GDP-4-dehydro-D-rhamnose in the cytosol. GDP-mannose 4,6-hydro-lyase (GDP-4-dehydro-6-deoxy-D-mannose-forming) (EC 4.2.1.47), encoded by ACIFE_RS14085 and ACIFE_RS05515 and ACIFE_RS11250 and ACIFE_RS05510.